Cardiolipin Biosynthesis CL(16:0/18:0/i-18:0/i-20:0) (SMP0206107)

Organism: Homo sapiens
Category: Metabolite Pathway / Metabolic

Reactions among these elements
1. Dihydroxyacetone phosphate + NADH => Glycerol 3-phosphate + NAD; catalyst: Glycerol-3-phosphate dehydrogenase [NAD(+)], cytoplasmic (GPD1)
2. LysoPA(16:0/0:0) + Stearoyl-CoA => PA(16:0/18:0) + Coenzyme A; catalyst: 1-Acyl-sn-glycerol-3-phosphate acyltransferase epsilon (AGPAT5)
3. Cytidine triphosphate + PA(16:0/18:0) => Pyrophosphate + CDP-DG(16:0/18:0); catalyst: Phosphatidate cytidylyltransferase 2 (CDS2)
4. CDP-DG(16:0/18:0) + Glycerol 3-phosphate => PGP(16:0/18:0) + Cytidine monophosphate; catalyst: CDP-diacylglycerol--glycerol-3-phosphate 3-phosphatidyltransferase, mitochondrial (PGS1)

Proteins
Glycerol-3-phosphate dehydrogenase [NAD(+)], cytoplasmic (GPD1, P21695); 1-Acyl-sn-glycerol-3-phosphate acyltransferase epsilon (AGPAT5, Q9NUQ2); Phosphatidate cytidylyltransferase 2 (CDS2, O95674); CDP-diacylglycerol--glycerol-3-phosphate 3-phosphatidyltransferase, mitochondrial (PGS1, Q32NB8); Phosphatidylglycerophosphatase and protein-tyrosine phosphatase 1 (PTPMT1, Q8WUK0); Cardiolipin synthase (CRLS1, Q9UJA2); Glycerol-3-phosphate acyltransferase

Genes in the diagram
GPAM

Metabolites
CDP-DG(16:0/18:0); CDP-DG(i-18:0/i-20:0); Coenzyme A; Cytidine monophosphate; Cytidine triphosphate; Dihydroxyacetone phosphate; Glycerol 3-phosphate; Hydrogen Ion; LysoPA(16:0/0:0); NAD; NADH; PA(16:0/18:0); PG(16:0/16:0); PGP(16:0/18:0); Phosphate; Pyrophosphate; Stearoyl-CoA; Water

Summary
Cardiolipin (CL) is an important component of the inner mitochondrial membrane where it constitutes about 20% of the total lipid composition. It is essential for the optimal function of numerous enzymes that are involved in mitochondrial energy metabolism (Wikipedia). Cardiolipin biosynthesis occurs mainly in the mitochondria, but there also exists an alternative synthesis route for CDP-diacylglycerol that takes place in the endoplasmic reticulum. This second route may supplement this pathway. All membrane-localized enzymes are coloured dark green in the image. First, dihydroxyacetone phosphate (or glycerone phosphate) from glycolysis is used by the cytosolic enzyme glycerol-3-phosphate dehydrogenase [NAD(+)] to synthesize sn-glycerol 3-phosphate. Second, the mitochondrial outer membrane enzyme glycerol-3-phosphate acyltransferase esterifies an acyl-group to the sn-1 position of sn-glycerol 3-phosphate to form 1-acyl-sn-glycerol 3-phosphate (lysophosphatidic acid or LPA). Third, the enzyme 1-acyl-sn-glycerol-3-phosphate acyltransferase converts LPA into phosphatidic acid (PA or 1,2-diacyl-sn-glycerol 3-phosphate) by esterifying an acyl-group to the sn-2 position of the glycerol backbone. PA is then transferred to the inner mitochondrial membrane to continue cardiolipin synthesis. Fourth, magnesium-dependent phosphatidate cytidylyltransferase catalyzes the conversion of PA into CDP-diacylglycerol. Fifth, CDP-diacylglycerol--glycerol-3-phosphate 3-phosphatidyltransferase synthesizes phosphatidylglycerophosphate (PGP). Sixth, phosphatidylglycerophosphatase and protein-tyrosine phosphatase dephosphorylates PGP to form phosphatidylglycerol (PG). Last, cardiolipin synthase catalyzes the synthesis of cardiolipin by transferring a phosphatidyl group from a second CDP-diacylglycerol to PG. It requires a divalent metal cation cofactor.

References
PMID 16678169, PMID 21173190, PMID 22409430, PMID 18238778, PMID 16460752, PMID 24549054, PMID 7772607, PMID 14702039, PMID 17974005